Cardiolipin Biosynthesis CL(18:1(9Z)/20:4(5Z,8Z,11Z,14Z)/18:1(9Z)/20:4(5Z,8Z,11Z,14Z)) (SMP0071026, PW072042)

Organism: Mus musculus
Category: Metabolic

Summary:
Cardiolipin (CL) is an important component of the inner mitochondrial membrane where it constitutes about 20% of the total lipid composition. It is essential for the optimal function of numerous enzymes that are involved in mitochondrial energy metabolism (Wikipedia). Cardiolipin biosynthesis occurs mainly in the mitochondria, but there also exists an alternative synthesis route for CDP-diacylglycerol that takes place in the endoplasmic reticulum. This second route may supplement this pathway. All membrane-localized enzymes are coloured dark green in the image. First, dihydroxyacetone phosphate (or glycerone phosphate) from glycolysis is used by the cytosolic enzyme glycerol-3-phosphate dehydrogenase [NAD(+)] to synthesize sn-glycerol 3-phosphate. Second, the mitochondrial outer membrane enzyme glycerol-3-phosphate acyltransferase esterifies an acyl-group to the sn-1 position of sn-glycerol 3-phosphate to form 1-acyl-sn-glycerol 3-phosphate (lysophosphatidic acid or LPA). Third, the enzyme 1-acyl-sn-glycerol-3-phosphate acyltransferase converts LPA into phosphatidic acid (PA or 1,2-diacyl-sn-glycerol 3-phosphate) by esterifying an acyl-group to the sn-2 position of the glycerol backbone. PA is then transferred to the inner mitochondrial membrane to continue cardiolipin synthesis. Fourth, magnesium-dependent phosphatidate cytidylyltransferase catalyzes the conversion of PA into CDP-diacylglycerol. Fifth, CDP-diacylglycerol--glycerol-3-phosphate 3-phosphatidyltransferase synthesizes phosphatidylglycerophosphate (PGP). Sixth, phosphatidylglycerophosphatase and protein-tyrosine phosphatase dephosphorylates PGP to form phosphatidylglycerol (PG). Last, cardiolipin synthase catalyzes the synthesis of cardiolipin by transferring a phosphatidyl group from a second CDP-diacylglycerol to PG. It requires a divalent metal cation cofactor.

Reactions and transport:
1. NADH + Dihydroxyacetone phosphate + Hydrogen Ion => NAD + Glycerol 3-phosphate; catalysed by Glycerol-3-phosphate dehydrogenase [NAD(+)], cytoplasmic (Gpd1)
2. Oleoyl-CoA + Glycerol 3-phosphate => Coenzyme A + LPA(18:1(9Z)/0:0); catalysed by Glycerol-3-phosphate acyltransferase 1, mitochondrial (Gpam)
3. LPA(18:1(9Z)/0:0) + Arachidonyl-CoA => PA(18:1(9Z)/20:4(5Z,8Z,11Z,14Z)) + Coenzyme A; catalysed by 1-acyl-sn-glycerol-3-phosphate acyltransferase epsilon (Agpat5)
4. Transport: PA(18:1(9Z)/20:4(5Z,8Z,11Z,14Z)) [Mitochondrial Outer Membrane] => PA(18:1(9Z)/20:4(5Z,8Z,11Z,14Z)) [Mitochondrial Inner Membrane]
5. PA(18:1(9Z)/20:4(5Z,8Z,11Z,14Z)) + Cytidine triphosphate => CDP-DG(18:1(9Z)/20:4(5Z,8Z,11Z,14Z)) + Pyrophosphate; catalysed by Phosphatidate cytidylyltransferase 2 (Cds2); EC 2.7.7.41
6. CDP-DG(18:1(9Z)/20:4(5Z,8Z,11Z,14Z)) + Glycerol 3-phosphate => Cytidine monophosphate + PGP(18:1(9Z)/20:4(5Z,8Z,11Z,14Z)); catalysed by CDP-diacylglycerol--glycerol-3-phosphate 3-phosphatidyltransferase, mitochondrial (Pgs1); EC 2.7.8.5
7. Water + PGP(18:1(9Z)/20:4(5Z,8Z,11Z,14Z)) => Phosphate + PG(18:1(9Z)/20:4(5Z,8Z,11Z,14Z)); catalysed by Phosphatidylglycerophosphatase and protein-tyrosine phosphatase 1 (Ptpmt1)
8. CDP-DG(18:1(9Z)/20:4(5Z,8Z,11Z,14Z)) + PG(18:1(9Z)/20:4(5Z,8Z,11Z,14Z)) => Cytidine monophosphate + CL(18:1(9Z)/20:4(5Z,8Z,11Z,14Z)/18:1(9Z)/20:4(5Z,8Z,11Z,14Z)); catalysed by Cardiolipin synthase (CMP-forming) (Crls1)

Linked pathways:
Glycolysis via Dihydroxyacetone phosphate

Proteins:
Glycerol-3-phosphate acyltransferase 1, mitochondrial (Gpam, Q61586); Phosphatidylglycerophosphatase and protein-tyrosine phosphatase 1 (Ptpmt1, Q66GT5); CDP-diacylglycerol--glycerol-3-phosphate 3-phosphatidyltransferase, mitochondrial (Pgs1, Q8BHF7); Phosphatidate cytidylyltransferase 2 (Cds2, Q99L43); 1-acyl-sn-glycerol-3-phosphate acyltransferase epsilon (Agpat5, Q9D1E8); Cardiolipin synthase (CMP-forming) (Crls1, Q80ZM8); Glycerol-3-phosphate dehydrogenase [NAD(+)], cytoplasmic (Gpd1, P13707)

Metabolites:
Arachidonyl-CoA; CDP-DG(18:1(9Z)/20:4(5Z,8Z,11Z,14Z)); CL(18:1(9Z)/20:4(5Z,8Z,11Z,14Z)/18:1(9Z)/20:4(5Z,8Z,11Z,14Z)); Coenzyme A; Cytidine monophosphate; Cytidine triphosphate; Dihydroxyacetone phosphate; Glycerol 3-phosphate; Hydrogen Ion; LPA(18:1(9Z)/0:0); NAD; NADH; Oleoyl-CoA; PA(18:1(9Z)/20:4(5Z,8Z,11Z,14Z)); PG(18:1(9Z)/20:4(5Z,8Z,11Z,14Z)); PGP(18:1(9Z)/20:4(5Z,8Z,11Z,14Z)); Phosphate; Pyrophosphate; Water